pentose phosphate pathway (non-oxidative branch) in an organism or community that the file does not name
Subsystem of ec042 (PaulineGHG/aucomana), a genome-scale metabolic model of an organism or community that the file does not name. It holds 5 reactions and 7 genes.

- D-sedoheptulose 7-phosphate + D-glyceraldehyde 3-phosphate <=> D-ribose 5-phosphate + D-xylulose 5-phosphate in the cytosol. transketolase 2, encoded by (EC042_3144) or (EC042_2664).
- D-ribose 5-phosphate <=> D-ribulose 5-phosphate in the cytosol. ribose 5-phosphate isomerase A, encoded by (EC042_4457) or (EC042_3124).
- D-ribulose 5-phosphate <=> D-xylulose 5-phosphate in the cytosol. ribulose-phosphate 3-epimerase, encoded by EC042_3647.
- D-erythrose 4-phosphate + D-xylulose 5-phosphate <=> β-D-fructofuranose 6-phosphate + D-glyceraldehyde 3-phosphate in the cytosol. transketolase 2, encoded by (EC042_2664) or (EC042_3144).
- D-sedoheptulose 7-phosphate + D-glyceraldehyde 3-phosphate <=> β-D-fructofuranose 6-phosphate + D-erythrose 4-phosphate in the cytosol. transaldolase A, encoded by (EC042_0009) or (EC042_2663).